AGORA2 Helicobacter pylori CPY6081: NAD metabolism
Organism: Helicobacter pylori CPY6081
15 reactions and 12 genes.
Reactions are grouped by the subsystem they have in other AGORA2 strains.

1. L-aspartate oxidase (ASPO5), EC 1.4.3.16
   L-aspartate + Fumarate => H+ + Iminoaspartate + Succinate  (cytoplasm)

2. quinolinate synthase (QULNS), EC 4.1.99.-
   Dihydroxyacetone phosphate + Iminoaspartate => 2 H2O + phosphate + quinolinate(2-)  (cytoplasm)
   Genes: 992018.3.1585.peg
   MetaNetX MNXR84092

3. Nicotinate-Nucleotide Diphosphorylase (Carboxylating) (NNDPR), EC 2.4.2.19
   2 H+ + 5-Phospho-alpha-D-ribose 1-diphosphate + quinolinate(2-) => CO2 + Nicotinate D-ribonucleotide + Diphosphate  (cytoplasm)
   Genes: 992018.3.1586.peg
   Rhea 12736; KEGG R03348; MetaNetX MNXR101980

4. Nicotinate-Nucleotide Adenylyltransferase (NNATr), EC 2.7.7.1, 2.7.7.18
   ATP + H+ + Nicotinate D-ribonucleotide => Deamino-NAD+ + Diphosphate  (cytoplasm)
   Genes: 992018.3.1245.peg
   Rhea 22863; KEGG R03005; MetaNetX MNXR101978

5. NAD synthase (nh3) (NADS1), EC 6.3.1.5, 6.3.5.1
   ATP + Deamino-NAD+ + Ammonium => AMP + H+ + NAD+ + Diphosphate  (cytoplasm)
   Genes: 992018.3.988.peg
   Rhea 21191; KEGG R00189; MetaNetX MNXR101897

6. Deamino-NAD+ Nucleotidohydrolase (r0584), EC 3.6.1.9
   Deamino-NAD+ + H2O <=> AMP + 2 H+ + Nicotinate D-ribonucleotide  (cytoplasm)
   Genes: WP_000708943.1

7. Nicotinate-nucleotide dimethylbenzimidazole phosphoribosyltransferase (NNDMBRT), EC 2.4.2.21
   5,6-Dimethylbenzimidazole + Nicotinate D-ribonucleotide => N1-(5-Phospho-alpha-D-ribosyl)-5,6-dimethylbenzimidazole + H+ + Nicotinate  (cytoplasm)
   MetaNetX MNXR3837

8. NAPRTase (NAPRT), EC 2.4.2.11
   H+ + Nicotinate + 5-Phospho-alpha-D-ribose 1-diphosphate => Nicotinate D-ribonucleotide + Diphosphate  (cytoplasm)
   Genes: WP_000559487.1
   MetaNetX MNXR101910

9. nucleotide phosphatase (NP1_r), EC 2.4.2.1
   H+ + Nicotinate + alpha-D-Ribose 1-phosphate <=> Nicotinate D-ribonucleoside + phosphate  (cytoplasm)
   Genes: AYS39_RS05355 or WP_000187651.1 or WP_000725398.1
   MetaNetX MNXR3856

10. NAD diphosphatase (NADDP), EC 3.6.1.22, 3.6.1.9
   H2O + NAD+ => AMP + 2 H+ + NMN  (cytoplasm)
   Genes: WP_000708943.1

11. nicotinamide-nucleotide adenylyltransferase (NMNAT), EC 2.7.7.1, 2.7.7.18
   ATP + H+ + NMN => NAD+ + Diphosphate  (cytoplasm)
   Genes: AYS39_RS05860
   Rhea 21363; KEGG R00137; MetaNetX MNXR95841

12. NMN phosphatase (NMNPH), EC 3.1.3.2
   ADP + H+ + NMN => ATP + N-Ribosylnicotinamide  (cytoplasm)
   Genes: AYS39_RS04485
   MetaNetX MNXR4644

13. Purine-Nucleoside Phosphorylase (PNP), EC 2.4.2.-, 2.4.2.1
   phosphate + N-Ribosylnicotinamide <=> H+ + Nicotinamide + alpha-D-Ribose 1-phosphate  (cytoplasm)
   Genes: AYS39_RS05355 or WP_000725398.1 or WP_000187651.1
   KEGG R02294; MetaNetX MNXR103048

14. NAD Kinase (NADK), EC 2.7.1.23
   ATP + NAD+ => ADP + H+ + NADP+  (cytoplasm)
   Genes: AYS39_RS06865
   Rhea 18632; KEGG R00104; MetaNetX MNXR101882

15. NAD kinase (dTTP) (NADK2), EC 2.7.1.23
   dTTP + NAD+ => dTDP + H+ + NADP+  (cytoplasm)
   Genes: AYS39_RS06865
   MetaNetX MNXR94325